Starch and sucrose metabolism in Homo sapiens
Subsystem of MALME_3M_Zielinski_2017_core (PhysiCelldFBA/dfba_sbml_models), a genome-scale metabolic model of Homo sapiens. It holds 3 reactions and 5 genes.
The model file names no subsystems; reactions are grouped by the subsystem or pathway that their identifiers have in BiGG, VMH, KEGG or MetaCyc, so a group may be only a fragment of its pathway.

1. glycogenin self-glucosylation (GGNG)
   Tyr-194 of apo-glycogenin protein (primer for glycogen synthesis) + 8 UDPglucose -> primed glycogenin (glycogenin-8[1,4-Glc]) + 8 H+ + 8 UDP  (cytosol)
   Genes: (GYG1 and GYS2) or (GYG2 and GYS1) or (GYG1 and GYS1) or (GYG2 and GYS2)

2. glycogen synthase (ggn -> glygn1) (GLGNS1)
   primed glycogenin (glycogenin-8[1,4-Glc]) + 3 UDPglucose -> glycogen, structure 1 (glycogenin-11[1,4-Glc]) + 3 H+ + 3 UDP  (cytosol)
   Genes: (GYG1 and GYS2) or (GYG2 and GYS2) or (GYG1 and GYS1) or (GYG2 and GYS1)

3. 1,4-alpha-glucan branching enzyme (glygn1 -> glygn2) (GLBRAN)
   glycogen, structure 1 (glycogenin-11[1,4-Glc]) -> glycogen, structure 2 (glycogenin-1,6-{7[1,4-Glc], 4[1,4-Glc]})  (cytosol)
   Genes: GBE1

Genes: GYG1, GYS2, GYG2, GYS1, GBE1